One subsystem of Path2Models BMID000000140525, a genome-scale metabolic model of Klebsiella pneumoniae subsp. pneumoniae (strain ATCC 700721 / MGH 78578): 8 reactions and 14 genes.
The model assigns no subsystems; reactions are grouped by the KEGG pathway of their KEGG reaction, so a group may be only a fragment of its pathway. Arrows are two-way because the pipeline did not curate directions.

1. (S)-3-Hydroxybutanoyl-CoA hydro-lyase, EC 4.2.1.-, 4.2.1.116, 4.2.1.17, 4.2.1.55
   H2O + crotonoyl-CoA(4-) <-> (S)-3-hydroxybutanoyl-CoA(4-)  (intracellular)
   Genes: KPN_01474 or KPN_02723 or KPN_04340

2. (S)-3-Hydroxybutanoyl-CoA:NAD+ oxidoreductase, EC 1.1.1.157, 1.1.1.211, 1.1.1.35
   H(+) + NADH(2-) + acetoacetyl-CoA(4-) <-> (S)-3-hydroxybutanoyl-CoA(4-) + NAD(+)  (intracellular)
   Genes: KPN_02723 or KPN_04340 or KPN_01476 or KPN_02056

3. 4-Trimethylammoniobutanal:NAD+ 1-oxidoreductase, EC 1.2.1.3, 1.2.1.47
   H2O + NAD(+) + 4-trimethylammoniobutanal <-> 2 H(+) + NADH(2-) + 4-(trimethylammonio)butanoate  (intracellular)
   Genes: KPN_02991

4. Butanoyl-CoA:(acceptor) 2,3-oxidoreductase, EC 1.3.1.44, 1.3.8.1, 1.3.99.2
   H(+) + NADH(2-) + crotonoyl-CoA(4-) <-> butanoyl-CoA + NAD(+)  (intracellular)
   Genes: KPN_00235

5. Acetyl-CoA:acetyl-CoA C-acetyltransferase, EC 2.3.1.16, 2.3.1.9
   CoA + acetoacetyl-CoA(4-) <-> 2 acetyl-CoA(4-)  (intracellular)
   Genes: KPN_01693 or KPN_02055 or KPN_03268

6. 2-Oxoadipate:lipoamde 2-oxidoreductase(decarboxylating and acceptor-succinylating), EC 1.2.4.2
   2 H(+) + 2-oxoadipate(2-) + Enzyme N6-(lipoyl)lysine <-> CO(2) + [Dihydrolipoyllysine-residue succinyltransferase] S-glutaryldihydrolipoyllysine  (intracellular)
   Genes: KPN_00732

7. Glutaryl-CoA:dihydrolipoamide S-succinyltransferase, EC 2.3.1.61
   dihydrolipoylprotein + glutaryl-CoA(5-) <-> CoA + [Dihydrolipoyllysine-residue succinyltransferase] S-glutaryldihydrolipoyllysine  (intracellular)
   Genes: KPN_00733

8. L-lysine carboxy-lyase (cadaverine-forming), EC 4.1.1.18
   H(+) + L-lysinium(1+) <-> CO(2) + cadaverine  (intracellular)
   Genes: KPN_00199 or KPN_00500

Subsystem: Lysine degradation